One subsystem of AGORA2 Actinobacillus pleuropneumoniae serovar 11 str 56153, a genome-scale metabolic model of Actinobacillus pleuropneumoniae serovar 11 str 56153, version 2.01: 20 reactions and 18 genes.

1. CTP Synthase (Glutamine), EC 6.3.4.2
   ATP + L-glutamine + Water + UTP => ADP + CTP + L-glutamate + 2 proton + hydrogenphosphate  (cytosol)
   Genes: 754260.3.159_19.peg
   Rhea 26429; KEGG R00573; MetaNetX MNXR96945

2. dihydoorotic acid dehydrogenase (quinone8), EC 1.3.5.2
   (S)-dihydroorotate + Ubiquinone-8 => Orotate + Ubiquinol-8  (cytosol)
   Genes: 754260.3.847_7.peg
   MetaNetX MNXR68704

3. Orotidine-5-phosphate pyrophosphate phosphoribosyltransferase, EC 2.4.2.10
   Orotate + 5-Phospho-alpha-D-ribose 1-diphosphate => Orotidine 5-phosphate + Diphosphate  (cytosol)
   Genes: 754260.3.348_13.peg
   MetaNetX MNXR69599

4. Orotidine-5-Phosphate Decarboxylase, EC 4.1.1.23
   proton + Orotidine 5-phosphate => Carbon dioxide + UMP  (cytosol)
   Genes: 754260.3.808_14.peg
   Rhea 11599; KEGG R00965; MetaNetX MNXR102190

5. dihydroorotic acid (menaquinone-8), EC 1.3.5.2
   (S)-dihydroorotate + Menaquinone 8 => Menaquinol 8 + Orotate  (cytosol)
   Genes: 754260.3.847_7.peg
   MetaNetX MNXR26702

6. Uridine Kinase (ATP:Uridine), EC 2.7.1.213, 2.7.1.48
   ATP + Uridine => ADP + proton + UMP  (cytosol)
   Genes: APPSER11_RS04395 or udk or (APPSER11_RS09020 or WP_005610760.1)
   KEGG R00964; MetaNetX MNXR105162

7. cytidine kinase (dCTP:Cytidine), EC 2.7.1.48
   Cytidine + dCTP => CMP + dCDP + proton  (cytosol)
   Genes: APPSER11_RS04395 or (APPSER11_RS09020 or WP_005610760.1)
   MetaNetX MNXR73903

8. cytidine kinase (dUTP:Cytidine), EC 2.7.1.48
   Cytidine + dUTP => CMP + dUDP + proton  (cytosol)
   Genes: APPSER11_RS04395 or (WP_005610760.1 or APPSER11_RS09020)
   MetaNetX MNXR73904

9. cytidine kinase (dATP:Cytidine), EC 2.7.1.48
   Cytidine + dATP => CMP + dADP + proton  (cytosol)
   Genes: APPSER11_RS04395 or (WP_005610760.1 or APPSER11_RS09020)
   MetaNetX MNXR59265

10. cytidine kinase (dGTP:Cytidine), EC 2.7.1.48
   Cytidine + dGTP => CMP + dGDP + proton  (cytosol)
   Genes: APPSER11_RS04395 or (APPSER11_RS09020 or WP_005610760.1)
   MetaNetX MNXR73843

11. cytidine kinase (dTTP:Cytidine), EC 2.7.1.48
   Cytidine + dTTP => CMP + dTDP + proton  (cytosol)
   Genes: APPSER11_RS04395 or (APPSER11_RS09020 or WP_005610760.1)
   MetaNetX MNXR73844

12. uridine kinase (GTP:Uridine), EC 2.7.1.48
   GTP + Uridine => GDP + proton + UMP  (cytosol)
   Genes: APPSER11_RS04395 or udk or (WP_005610760.1 or APPSER11_RS09020)
   KEGG R00968; MetaNetX MNXR105163

13. uridine kinase (ITP:Uridine), EC 2.7.1.48
   ITP(3-) + Uridine => proton + IDP(3-) + UMP  (cytosol)
   Genes: APPSER11_RS04395 or udk or (WP_005610760.1 or APPSER11_RS09020)
   KEGG R00970; MetaNetX MNXR105164

14. uridine kinase (UTP:Uridine), EC 2.7.1.48
   Uridine + UTP => proton + UDP + UMP  (cytosol)
   Genes: APPSER11_RS04395 or (WP_005610760.1 or APPSER11_RS09020)
   MetaNetX MNXR73712

15. uridine kinase (dCTP:Uridine), EC 2.7.1.48
   dCTP + Uridine => dCDP + proton + UMP  (cytosol)
   Genes: APPSER11_RS04395 or (APPSER11_RS09020 or WP_005610760.1)
   MetaNetX MNXR73895

16. uridine kinase (dUTP:Uridine), EC 2.7.1.48
   dUTP + Uridine => dUDP + proton + UMP  (cytosol)
   Genes: APPSER11_RS04395 or (WP_005610760.1 or APPSER11_RS09020)
   MetaNetX MNXR73896

17. uridine kinase (dATP:Uridine), EC 2.7.1.48
   dATP + Uridine => dADP + proton + UMP  (cytosol)
   Genes: APPSER11_RS04395 or (APPSER11_RS09020 or WP_005610760.1)
   MetaNetX MNXR59266

18. uridine kinase (dGTP:Uridine), EC 2.7.1.48
   dGTP + Uridine => dGDP + proton + UMP  (cytosol)
   Genes: APPSER11_RS04395 or (APPSER11_RS09020 or WP_005610760.1)
   MetaNetX MNXR73814

19. uridine kinase (dTTP:Uridine), EC 2.7.1.48
   dTTP + Uridine => dTDP + proton + UMP  (cytosol)
   Genes: APPSER11_RS04395 or (WP_005610760.1 or APPSER11_RS09020)
   MetaNetX MNXR73845

20. yUMP synthetase, EC 4.2.1.70
   alpha-D-Ribose 5-phosphate + uracil <=> Water + Pseudouridine 5-phosphate  (cytosol)
   Genes: (APPSER11_RS04735 and APPSER11_RS03405) or (APPSER11_RS01650 and (APPSER11_RS00510 or WP_005609631.1) and APPSER11_RS10010 and APPSER11_RS06270 and (APPSER11_RS06060 or APPSER11_RS01205) and APPSER11_RS01885)
   MetaNetX MNXR70083

Genes: 754260.3.159_19.peg, 754260.3.847_7.peg, 754260.3.808_14.peg, 754260.3.348_13.peg, APPSER11_RS04395, udk, APPSER11_RS09020, WP_005610760.1, APPSER11_RS04735, APPSER11_RS03405, APPSER11_RS01650, APPSER11_RS00510, WP_005609631.1, APPSER11_RS10010, APPSER11_RS06270, APPSER11_RS06060, APPSER11_RS01205, APPSER11_RS01885

Subsystem: Pyrimidine synthesis